AGORA2 Moraxella catarrhalis 25240: Glutamate metabolism
Organism: Moraxella catarrhalis 25240
6 reactions and 5 genes.
Reactions are grouped by the subsystem they have in other AGORA2 strains.

1. glutamate racemase, EC 5.1.1.3
   D-Glutamate ⇌ L-glutamate  (cytoplasm)
   Genes: Moraxella_catarrhalis_25240__.RAST.CDS.1885
   MetaNetX MNXR31606

2. Glutamine Synthetase, EC 6.3.1.2
   ATP + L-glutamate + Ammonium → ADP + L-glutamine + H+ + phosphate  (cytoplasm)
   Genes: Moraxella_catarrhalis_25240__.RAST.CDS.900
   Rhea 16172; KEGG R00253; MetaNetX MNXR100024

3. glutaminase, EC 1.4.1.13, 1.4.7.1, 3.5.1.2, 3.5.1.38, 4.3.3.6, 6.3.4.2, 6.3.5.2, 6.3.5.4, 6.3.5.5
   L-glutamine + H2O → L-glutamate + Ammonium  (cytoplasm)
   Genes: Moraxella_catarrhalis_25240__.RAST.CDS.1741
   Rhea 15892; KEGG R00256; MetaNetX MNXR100030

4. glutamate dehydrogenase (NADP), EC 1.4.1.4
   L-glutamate + H2O + NADP+ ⇌ 2-Oxoglutarate + H+ + NADPH + Ammonium  (cytoplasm)
   Genes: Moraxella_catarrhalis_25240__.RAST.CDS.1633
   MetaNetX MNXR82980

5. 1-pyrroline-5-carboxylate dehydrogenase, EC 1.5.1.12
   1-Pyrroline-5-carboxylate + 2 H2O + NAD+ → L-glutamate + H+ + NADH  (cytoplasm)
   Genes: Moraxella_catarrhalis_25240__.RAST.CDS.1075
   MetaNetX MNXR69619

6. 1-pyrroline-5-carboxylate dehydrogenase, EC 1.5.1.12
   L-Glutamate 5-semialdehyde + H2O + NAD+ → L-glutamate + 2 H+ + NADH  (cytoplasm)
   Genes: Moraxella_catarrhalis_25240__.RAST.CDS.1075
   MetaNetX MNXR32297